Carbon fixation in photosynthetic organisms - Helicobacter pylori Sat464
KEGG pathway hpt00710
Organism: Helicobacter pylori Sat464 (Prokaryotes > Bacteria > Campylobacterota > Helicobacter)
Projected from a reference pathway through KEGG orthologs, so not all of it need apply to this organism.
Class: Metabolism > Energy metabolism

## Reductive pentose phosphate cycle (Calvin cycle) (module M00165, partly present)
Step 1: CO2 + D-Ribulose 1,5-bisphosphate => 3-Phospho-D-glycerate. Reaction R00024. No gene is listed for this step.
Step 2: 3-Phospho-D-glycerate => 3-Phospho-D-glyceroyl phosphate. ATP + 3-Phospho-D-glycerate <=> ADP + 3-Phospho-D-glyceroyl phosphate (R01512, EC 2.7.2.3). Catalysed by phosphoglycerate kinase: pgk (HPSAT_06515).
Step 3: 3-Phospho-D-glyceroyl phosphate => D-Glyceraldehyde 3-phosphate. D-Glyceraldehyde 3-phosphate + Orthophosphate + NAD+ <=> 3-Phospho-D-glyceroyl phosphate + NADH + H+ (R01061, EC 1.2.1.12). Catalysed by glyceraldehyde 3-phosphate dehydrogenase (phosphorylating): HPSAT_04505, HPSAT_06520.
Step 4: D-Glyceraldehyde 3-phosphate <=> Glycerone phosphate (R01015, EC 5.3.1.1). Catalysed by triosephosphate isomerase (TIM): tpiA (HPSAT_00955).
Step 5: D-Glyceraldehyde 3-phosphate + Glycerone phosphate => D-Fructose 1,6-bisphosphate. D-Fructose 1,6-bisphosphate <=> Glycerone phosphate + D-Glyceraldehyde 3-phosphate (R01068, EC 4.1.2.13). Catalysed by fructose-bisphosphate aldolase, class II: HPSAT_00855.
Step 6: D-Fructose 1,6-bisphosphate => D-Fructose 6-phosphate. D-Fructose 1,6-bisphosphate + H2O <=> D-Fructose 6-phosphate + Orthophosphate (R00762, EC 3.1.3.11). Catalysed by fructose-1,6-bisphosphatase I: HPSAT_07480.
Step 7: D-Fructose 6-phosphate + D-Glyceraldehyde 3-phosphate <=> D-Erythrose 4-phosphate + D-Xylulose 5-phosphate (R01067, EC 2.2.1.1). Catalysed by transketolase: HPSAT_01800.
Step 8: D-Erythrose 4-phosphate + Glycerone phosphate => Sedoheptulose 1,7-bisphosphate. Sedoheptulose 1,7-bisphosphate <=> Glycerone phosphate + D-Erythrose 4-phosphate (R01829, EC 4.1.2.13). Catalysed by fructose-bisphosphate aldolase, class II: HPSAT_00855.
Step 9: From the product of step 7: D-Erythrose 4-phosphate + D-Fructose 6-phosphate => Sedoheptulose 7-phosphate + D-Glyceraldehyde 3-phosphate. Sedoheptulose 7-phosphate + D-Glyceraldehyde 3-phosphate <=> D-Erythrose 4-phosphate + D-Fructose 6-phosphate (R08575, EC 2.2.1.2). Catalysed by transaldolase: HPSAT_07200.
Step 10: From the product of step 8: Sedoheptulose 1,7-bisphosphate => Sedoheptulose 7-phosphate. Reaction R01845. No gene is listed for this step.
Step 11: Sedoheptulose 7-phosphate + D-Glyceraldehyde 3-phosphate <=> D-Ribose 5-phosphate + D-Xylulose 5-phosphate (R01641, EC 2.2.1.1). Catalysed by transketolase: HPSAT_01800.
Step 12: D-Ribose 5-phosphate <=> D-Ribulose 5-phosphate (R01056, EC 5.3.1.6). Catalysed by ribose 5-phosphate isomerase B: HPSAT_03935.
Step 13: From the product of step 11: D-Xylulose 5-phosphate => D-Ribulose 5-phosphate. D-Ribulose 5-phosphate <=> D-Xylulose 5-phosphate (R01529, EC 5.1.3.1). Catalysed by ribulose-phosphate 3-epimerase: HPSAT_07475.
Step 14: D-Ribulose 5-phosphate => D-Ribulose 1,5-bisphosphate. Reaction R01523. No gene is listed for this step.
